Path2Models BMID000000142804: Glycerolipid metabolism
Organism: Enterococcus sp. 7L76
8 reactions and 7 genes.
The model assigns no subsystems; reactions are grouped by the KEGG pathway of their KEGG reaction, so a group may be only a fragment of its pathway. Arrows are two-way because the pipeline did not curate directions.

1. ATP:(R)-glycerate 3-phosphotransferase, EC 2.7.1.31
   H(+) + 3-phospho-D-glycerate + ADP <=> D-glycerate + ATP  (intracellular)
   Genes: ENT_18160

2. ATP:glycerone phosphotransferase, EC 2.7.1.29
   H(+) + ADP + glycerone phosphate <=> ATP + glycerone  (intracellular)
   Genes: ENT_08060 or ENT_08070

3. acyl-CoA:1-acyl-sn-glycerol-3-phosphate 2-O-acyltransferase, EC 2.3.1.51
   a 1,2-diacylglycerol-3-phosphate + CoA <=> 1-acyl-sn-glycerol 3-phosphate + acyl-CoA  (intracellular)
   Genes: ENT_18590

4. acyl-CoA:sn-glycerol-3-phosphate 1-O-acyltransferase, EC 2.3.1.15
   CoA + 1-acyl-sn-glycerol 3-phosphate <=> acyl-CoA + sn-glycerol 3-phosphate(2-)  (intracellular)
   Genes: ENT_28520

5. ATP:glycerol 3-phosphotransferase, EC 2.7.1.30
   H(+) + sn-glycerol 3-phosphate(2-) + ADP <=> ATP + alditol  (intracellular)
   Genes: ENT_12740

6. sn-glycerol-3-phosphate phosphohydrolase, EC 3.1.3.21
   H2O + sn-glycerol 3-phosphate(2-) <=> alditol + phosphate  (intracellular)
   Genes: ENT_12740

7. ATP:1,2-diacylglycerol 3-phosphotransferase, EC 2.7.1.107
   H(+) + a 1,2-diacylglycerol-3-phosphate + ADP <=> ATP + 1,2-diacyl-sn-glycerol  (intracellular)
   Genes: ENT_16230

8. 1,2-diacyl-sn-glycerol 3-phosphate phosphohydrolase, EC 3.1.3.4, 3.1.3.81
   1,2-diacyl-sn-glycerol + phosphate <=> a 1,2-diacylglycerol-3-phosphate + H2O  (intracellular)
   Genes: ENT_16230